Nucleotide sugar metabolism in Salmonella enterica subsp enterica serovar Agona str 35 H 08
Subsystem of AGORA2 Salmonella enterica subsp enterica serovar Agona str 35 H 08, a genome-scale metabolic model of Salmonella enterica subsp enterica serovar Agona str 35 H 08, version 2.01. It holds 6 reactions and 14 genes.

reaction | equation | compartment | EC | gene rule | PMID
GTP:alpha-D-glucose-1-phosphate guanylyltransferase | D-Glucose 1-phosphate + GTP + H+ → GDP-glucose + Diphosphate | cytosol | - | SA35_RS20650 or WP_000011576.1 | -
CDP-3,6-dideoxy-D-glucose 2-epimerase | CDP-3,6-dideoxy-D-glucose ⇌ CDP-3,6-dideoxy-D-mannose | cytosol | - | SA35_RS25980 | -
ADP:glucose-1-phosphate adenylyltransferase | ADP + D-Glucose 1-phosphate + H+ ⇌ ADP alpha-D-glucoside(2-) + phosphate | cytosol | - | WP_001092269.1 | -
Glucose-1-Phosphate Thymidylyltransferase | dTTP + D-Glucose 1-phosphate + H+ → dTDP-glucose(2-) + Diphosphate | cytosol | 2.7.7.24 | WP_000676080.1 or SA35_RS25995 or SA35_RS18395 or WP_000857531.1 | -
DTDPglucose 4, 6-Dehydratase | dTDP-glucose(2-) → dTDP-4-dehydro-6-deoxy-alpha-D-glucose(2-) + H2O | cytosol | 4.2.1.46 | WP_000697849.1 or SA35_RS18405 or WP_000822143.1 or SA35_RS25990 | -
ATP:D-ribose-5-phosphate 1-phosphotransferase | ATP + alpha-D-Ribose 5-phosphate ⇌ ADP + H+ + D-Ribose 1,5-bisphosphate | cytosol | - | SA35_RS24305 or WP_000068097.1 | -